A KEGG organism pathway
Organism: Flavobacterium sp. CFS9 (Prokaryotes > Bacteria > Bacteroidota > Flavobacterium)
Projected from a reference pathway through KEGG orthologs, so not all of it need apply to this organism.
Only part of this genome's gene assignments is listed here.

## Reactions
Phenylpyruvate <=> L-Phenylalanine. L-Phenylalanine + 2-Oxoglutarate <=> Phenylpyruvate + L-Glutamate (R00694, EC 2.6.1.9). Catalysed by histidinol-phosphate aminotransferase: CFS9_08280, hisC_1 (CFS9_36030), hisC_2 (CFS9_39660).
L-Phenylalanine => 2-Phenylacetamide. L-Phenylalanine + Oxygen <=> 2-Phenylacetamide + CO2 (R00698, EC 1.11.1.21). Catalysed by catalase-peroxidase: katG (CFS9_29230).

The pathway described above: Phenylalanine metabolism - Flavobacterium sp. CFS9
KEGG pathway flq00360
Class: Metabolism > Amino acid metabolism
